One subsystem of . (ModelSEED/MicrobiomeNotebooks), a genome-scale metabolic model of Intestinibacter bartlettii DSM 16795: 13 reactions and 8 genes.
The model file names no subsystems; reactions are grouped by the subsystem or pathway that their identifiers have in BiGG, VMH, KEGG or MetaCyc, so a group may be only a fragment of its pathway.

reaction | equation | compartment | EC | gene rule | PMID
CoA:apo-[acyl-carrier-protein] pantetheinephosphotransferase | CoA + apo-ACP <-> Adenosine 3-5-bisphosphate + ACP | cytosol | 2.7.8.-, 2.7.8.7 | ABMLLK_01165 | -
ATP:pantothenate 4'-phosphotransferase | ATP + PAN -> ADP + H+ + 4-phosphopantothenate | cytosol | 2.7.1.33 | ABMLLK_00720 | -
(R)-4'-Phosphopantothenate:L-cysteine ligase | CTP + L-Cysteine + 4-phosphopantothenate -> PPi + CMP + 2 H+ + (R)-4'-Phosphopantothenoyl-L-cysteine | cytosol | 6.3.2.5 | ABMLLK_09140 | -
N-[(R)-4'-Phosphopantothenoyl]-L-cysteine carboxy-lyase | H+ + (R)-4'-Phosphopantothenoyl-L-cysteine -> CO2 + Phosphopantetheine | cytosol | 4.1.1.36 | ABMLLK_09140 | -
ATP:pantetheine-4'-phosphate adenylyltransferase | ATP + Phosphopantetheine -> PPi + Dephospho-CoA | cytosol | 2.7.7.3 | ABMLLK_09035 | -
ATP:dephospho-CoA 3'-phosphotransferase | ATP + Dephospho-CoA -> ADP + CoA + H+ | cytosol | 2.7.1.24 | ABMLLK_09480 | -
(R)-4'-Phosphopantothenate:L-cysteine ligase | ATP + L-Cysteine + 4-phosphopantothenate -> PPi + AMP + 2 H+ + (R)-4'-Phosphopantothenoyl-L-cysteine | cytosol | 6.3.2.5, 6.3.2.51 | ABMLLK_09140 | -
ATP:pantothenate 4'-phosphotransferase | ATP + N-Pantothenoylcysteine -> ADP + H+ + (R)-4'-Phosphopantothenoyl-L-cysteine | cytosol | 2.7.1.33 | ABMLLK_00720 | -
(R)-Pantoate:NADP+ 2-oxidoreductase | NADP + Pantoate <-> NADPH + H+ + 2-Dehydropantoate | cytosol | 1.1.1.169 | ABMLLK_06070 or ABMLLK_09185 | -
ATP:pantothenate 4'-phosphotransferase | ATP + Pantetheine -> ADP + H+ + Phosphopantetheine | cytosol | 2.7.1.33, 2.7.1.34 | ABMLLK_00720 | -
2,3-Dihydroxy-3-methylbutanoate:NADP+ oxidoreductase (isomerizing) | NADPH + H+ + ALCTT <-> NADP + 2,3-Dihydroxy-isovalerate | cytosol | 1.1.1.86 | ABMLLK_06070 or ABMLLK_06070 | -
2,3-Dihydroxy-3-methylbutanoate hydro-lyase | 2,3-Dihydroxy-isovalerate -> H2O + 3-Methyl-2-oxobutanoate | cytosol | 4.2.1.9 | ABMLLK_11460 | -
5,10-Methylenetetrahydrofolate:3-methyl-2-oxobutanoate hydroxymethyltransferase | H2O + 3-Methyl-2-oxobutanoate + 5-10-Methylenetetrahydrofolate -> Tetrahydrofolate + 2-Dehydropantoate | cytosol | 2.1.2.11 | - | -

Subsystem: Pantothenate and CoA biosynthesis